One subsystem of AGORA2 Staphylococcus aureus M1277, a genome-scale metabolic model of Staphylococcus aureus M1277, version 2.01: 5 reactions and 4 genes.

reaction | equation | compartment | EC | gene rule | PMID
Propanoate:CoA ligase (AMP-forming) irreversible | ATP + proton + Propionate -> Propinol adenylate + Diphosphate | cytosol | - | U7K_RS09925 | -
Propinol Adenylate:Coa Ligase (AMP-Forming) Ec:6.2.1.17 Ec:6.2.1.1 | Propinol adenylate + Coenzyme A <-> AMP + proton + Propanoyl-CoA | cytosol | 6.2.1.17 | U7K_RS09925 | -
ATP:(R)-Glycerate 3-Phosphotransferase Ec:2.7.1.31 | ATP + D-glycerate -> 3-Phospho-D-glycerate + ADP + proton | cytosol | 2.7.1.31 | U7K_RS05175 or U7K_RS13625 | -
Isocitrate:NADP+ Oxidoreductase (Decarboxylating) Ec:1.1.1.42 | Isocitrate + Nicotinamide adenine dinucleotide phosphate <-> oxalatosuccinate(3-) + proton + Nicotinamide adenine dinucleotide phosphate - reduced | cytosol | 1.1.1.42 | U7K_RS09735 | -
Oxalosuccinate:NADP+ Oxidoreductase (Decarboxylating) Ec:1.1.1.42 | oxalatosuccinate(3-) + proton -> 2-Oxoglutarate + Carbon dioxide | cytosol | 1.1.1.42 | U7K_RS09735 | -

Genes: U7K_RS09735, U7K_RS09925, U7K_RS05175, U7K_RS13625

Subsystem: Unassigned